Sulfur metabolism in Clostridium beijerinckii NCIMB 8052
Subsystem of Clostridium beijerinckii NCIMB 8052 (cgj-tang/MAMBO_MCMC_run), a genome-scale metabolic model of Clostridium beijerinckii NCIMB 8052. It holds 7 reactions and 16 genes.
The model file names no subsystems; reactions are grouped by the subsystem or pathway that their identifiers have in BiGG, VMH, KEGG or MetaCyc, so a group may be only a fragment of its pathway.

1. Adenosine phosphosulfate reductase (2-demethylmenaquinone) (APSRdmq)
   2-Demethylmenaquinol 8 + (2R,3S,4R,5R)-5-(6-amino-9H-purin-9-yl)-4-hydroxy-2-({[(sulfonatooxy)phosphinato]oxy}methyl)oxolan-3-yl phosphate => 2-Demethylmenaquinone 8 + 2 proton + adenosine 3',5'-bismonophosphate(4-) + Sulfite  (cytosol)
   Genes: 290402.34.peg.4108 and 290402.34.peg.4109

2. AMP,sulfite:(FAD) oxidoreductase (AMPSO3OX), EC 1.8.99.2
   AMP + Flavin adenine dinucleotide oxidized + 2 proton + Sulfite <=> 5'-adenylyl sulfate(2-) + Flavin adenine dinucleotide reduced  (cytosol)
   Genes: g.689.peg.3758 and g.689.peg.3722

3. Sulfite reductase (ferredoxin), irreversible (FXXRDOi)
   3 Reduced ferredoxin + 2 proton + Sulfite => 3 Oxidized ferredoxin + 3 Water + Hydrogen sulfide  (cytosol)
   Genes: g.689.peg.5131

4. Thiosulfate thiol sulfurtransferase (TSULST)
   2 Reduced glutathione + thiosulfate(2-) <=> Oxidized glutathione + Hydrogen sulfide + Sulfite  (cytosol)
   Genes: g.689.peg.540 or g.689.peg.1660 or g.689.peg.4333 or g.689.peg.4130

5. sulfite reductase (NADPH2) (SULRi), EC 1.8.1.2
   5 proton + 3 Nicotinamide adenine dinucleotide phosphate - reduced + Sulfite => 3 Water + Hydrogen sulfide + 3 Nicotinamide adenine dinucleotide phosphate  (cytosol)
   Genes: 290402.34.peg.777 and 290402.34.peg.778 and 290402.34.peg.779

6. Adenosine phosphosulfate reductase (Menaquinol) (APSRmq), EC 1.8.4.8
   Menaquinol 8 + (2R,3S,4R,5R)-5-(6-amino-9H-purin-9-yl)-4-hydroxy-2-({[(sulfonatooxy)phosphinato]oxy}methyl)oxolan-3-yl phosphate => 2 proton + Menaquinone 8 + adenosine 3',5'-bismonophosphate(4-) + Sulfite  (cytosol)

7. Thioredoxin reductase (EC 1.8.1.9) (TRDRr)
   proton + Nicotinamide adenine dinucleotide phosphate - reduced + Oxidized thioredoxin <=> Nicotinamide adenine dinucleotide phosphate + Reduced thioredoxin  (cytosol)
   Genes: g.689.peg.2688 or g.689.peg.1469 or g.689.peg.891 or g.689.peg.5242

Genes: g.689.peg.3758, g.689.peg.3722, 290402.34.peg.4108, 290402.34.peg.4109, g.689.peg.5131, 290402.34.peg.777, 290402.34.peg.778, 290402.34.peg.779, g.689.peg.2688, g.689.peg.1469, g.689.peg.891, g.689.peg.5242, g.689.peg.540, g.689.peg.1660, g.689.peg.4333, g.689.peg.4130